Path2Models BMID000000142337: Tropane, piperidine and pyridine alkaloid biosynthesis
Organism: Pectobacterium carotovorum subsp. carotovorum PCC21
2 reactions and 3 genes.
The model assigns no subsystems; reactions are grouped by the KEGG pathway of their KEGG reaction, so a group may be only a fragment of its pathway. Arrows are two-way because the pipeline did not curate directions.

1. L-Phenylalanine:2-oxoglutarate aminotransferase, EC 2.6.1.1, 2.6.1.24, 2.6.1.42, 2.6.1.5, 2.6.1.57, 2.6.1.58, 2.6.1.60, 2.6.1.7, 2.6.1.9
   2-oxoglutarate + L-phenylalanine <-> keto-phenylpyruvate + L-glutamate  (intracellular)
   Genes: PCC21_034940 or PCC21_017500 or PCC21_021100

2. L-phenylalanine:pyruvate aminotransferase, EC 2.6.1.58
   pyruvate + L-phenylalanine <-> keto-phenylpyruvate + L-alanine zwitterion  (intracellular)
   Genes: PCC21_017500 or PCC21_021100 or PCC21_034940